One subsystem of model (segrelab/GEM-mit1002), a genome-scale metabolic model of an organism or community that the file does not name: 58 reactions and 61 genes.
The model file names no subsystems; reactions are grouped by the subsystem or pathway that their identifiers have in BiGG, VMH, KEGG or MetaCyc, so a group may be only a fragment of its pathway.

- H+ [extracellular space] + Fumarate [extracellular space] ⇌ H+ [cytosol] + Fumarate [cytosol]. Transport of dicarboxylates, extracellular (EC 2.A.56.-.-), encoded by pecpul1_TRAPT1 [WP_014976833.1]. MetaNetX MNXR99713.
- H+ [extracellular space] + Nitrite [extracellular space] ⇌ H+ [cytosol] + Nitrite [cytosol]. nitrite transport in via proton symport, reversible, encoded by G_WP_014949030.1 [WP_014949030.1] and G_WP_049588640.1 [WP_049588640.1]. MetaNetX MNXR101984.
- PPi [cytosol] + H+ [cytosol] → PPi [extracellular space] + H+ [extracellular space]. phosphate ABC transporter permease protein, encoded by G_WP_039224609.1 [WP_039224609.1]. MetaNetX MNXR136581.
- L-Glutamate [extracellular space] + Na+ [extracellular space] ⇌ L-Glutamate [cytosol] + Na+ [cytosol]. Na+/glutamate symport, encoded by G_WP_080986407.1 [WP_080986407.1]. MetaNetX MNXR100285.
- (R)-3-Hydroxybutanoate [extracellular space] ⇌ (R)-3-Hydroxybutanoate [cytosol]. transport of (r)-3-hydroxybutanoate [extraorganism-cytosol](passive), encoded by G_WP_049586804.1 [WP_049586804.1]. MetaNetX MNXR131363.
- H2O [cytosol] + ATP [cytosol] + Phosphate [extracellular space] → ADP [cytosol] + 2 Phosphate [cytosol] + H+ [cytosol]. phosphate-transporting ATPase (EC 7.3.2.1, 3.6.3.27), encoded by G_WP_049586203.1 [WP_049586203.1] and G_WP_080986402.1 [WP_080986402.1] and pstA [WP_049586204.1] and pstB [WP_049586205.1]. MetaNetX MNXR102870.
- H+ [extracellular space] + Palmitate [extracellular space] ⇌ H+ [cytosol] + Palmitate [cytosol]. Hexadecanoate transport via proton symport, encoded by G_WP_049585748.1 [WP_049585748.1]. MetaNetX MNXR100583.
- H+ [extracellular space] + Xylose [extracellular space] ⇌ H+ [cytosol] + Xylose [cytosol]. D-xylose transport in via proton symport, encoded by lampul1_mfs2 [WP_049585647.1]. MetaNetX MNXR142141.
- H+ [extracellular space] + XAN [extracellular space] ⇌ H+ [cytosol] + XAN [cytosol]. Xanthine ion-coupled transport (EC 2.A.40.-.-), encoded by G_WP_049588839.1 [WP_049588839.1]. MetaNetX MNXR105227.
- H2O [cytosol] + ATP [cytosol] + Heme [cytosol] → Heme [extracellular space] + ADP [cytosol] + Phosphate [cytosol] + H+ [cytosol]. Heme transport via ABC system, encoded by (ccmD [WP_014975830.1] and ccmB [WP_049585959.1] and ccmA [WP_049585958.1] and G_WP_049585960.1 [WP_049585960.1]) or (cydC [WP_049585645.1] and cydD [WP_049585643.1]). MetaNetX MNXR142131.
- H+ [extracellular space] + D-Alanine [extracellular space] ⇌ H+ [cytosol] + D-Alanine [cytosol]. D-alanine transport via proton symport (EC 2.A.3.1.-), encoded by G_WP_014949007.1 [WP_014949007.1]. MetaNetX MNXR97135.
- H2O [cytosol] + ATP [cytosol] + Cu2+ [cytosol] → ADP [cytosol] + Phosphate [cytosol] + Cu2+ [extracellular space] + H+ [cytosol]. Copper-transporting ATPase (EC 3.6.3.4, 3.6.3.-), encoded by G_WP_049588217.1 [WP_049588217.1]. MetaNetX MNXR96950.
- Formate [extracellular space] + H+ [extracellular space] ⇌ Formate [cytosol] + H+ [cytosol]. formate transport in via proton symport, encoded by G_WP_014949030.1 [WP_014949030.1] and G_WP_049588640.1 [WP_049588640.1]. MetaNetX MNXR99621.
- H+ [extracellular space] + Myristic acid [extracellular space] ⇌ H+ [cytosol] + Myristic acid [cytosol]. Tetradecanoate transport via proton symport, encoded by G_WP_049585748.1 [WP_049585748.1]. MetaNetX MNXR136192.
- Mn2+ [extracellular space] + H+ [extracellular space] → Mn2+ [cytosol] + H+ [cytosol]. manganese transport in via proton symport (EC 2.A.55.-.-), encoded by G_WP_049588136.1 [WP_049588136.1]. MetaNetX MNXR101681.
- D-Glucose [extracellular space] + Phosphoenolpyruvate [cytosol] → Pyruvate [cytosol] + D-glucose-6-phosphate [cytosol]. D-glucose transport via PEP:Pyr PTS, encoded by G_WP_014948339.1 [WP_014948339.1]. MetaNetX MNXR100237.
- Sulfate [extracellular space] + H+ [extracellular space] ⇌ Sulfate [cytosol] + H+ [cytosol]. sulfate transport in via proton symport (EC 2.A.53.-.-), encoded by G_WP_014978293.1 [WP_014978293.1]. MetaNetX MNXR104466.
- H2O [cytosol] + ATP [cytosol] + Vitamin B12 [extracellular space] → ADP [cytosol] + Phosphate [cytosol] + H+ [cytosol] + Vitamin B12 [cytosol]. Vitamin ABC transport, encoded by G_WP_049588138.1 [WP_049588138.1] and G_WP_049585906.1 [WP_049585906.1]. MetaNetX MNXR125940.
- H+ [extracellular space] + ocdca [extracellular space] ⇌ H+ [cytosol] + ocdca [cytosol]. Octadecanoate transport via proton symport, encoded by G_WP_049585748.1 [WP_049585748.1]. MetaNetX MNXR102142.
- Cl- [extracellular space] ⇌ Cl- [cytosol]. chloride (Cl-1) transport via diffusion (extracellular to periplasm), encoded by G_WP_049588135.1 [WP_049588135.1]. MetaNetX MNXR96797.
- Zn2+ [extracellular space] + H+ [extracellular space] → Zn2+ [cytosol] + H+ [cytosol]. Zn2+:proton symport, encoded by G_WP_049588525.1 [WP_049588525.1].
- H+ [extracellular space] + Tetrathionate [extracellular space] ⇌ H+ [cytosol] + Tetrathionate [cytosol]. Tetrathionate transport in via proton symport, no gene assigned. MetaNetX MNXR135015.
- H+ [extracellular space] + D-Lactate [extracellular space] ⇌ H+ [cytosol] + D-Lactate [cytosol]. D-lactate transport via proton symport (periplasm), no gene assigned. MetaNetX MNXR97838.
- 5'-deoxyribose [cytosol] ⇌ 5'-deoxyribose [extracellular space]. 5'-deoxyribose transport by diffusion, no gene assigned. MetaNetX MNXR142736.
- p-Cresol [cytosol] → p-Cresol [extracellular space]. p-Cresol transport by diffusion, no gene assigned.
- Phosphate [cytosol] + Glycerol-3-phosphate [extracellular space] → Phosphate [extracellular space] + Glycerol-3-phosphate [cytosol]. Glycerol-3-phosphate : phosphate antiporter (periplasm), no gene assigned.
- L-Tyrosine [extracellular space] + Na+ [extracellular space] ⇌ L-Tyrosine [cytosol] + Na+ [cytosol]. L-Tyrosine:Na+ symport (EC 2.A.3.1.-), no gene assigned. MetaNetX MNXR105003.
- H2O [cytosol] + ATP [cytosol] + Nitrate [extracellular space] → ADP [cytosol] + Phosphate [cytosol] + H+ [cytosol] + Nitrate [cytosol]. nitrate-transporting ATPase (EC 3.6.3.26, 7.3.2.e), encoded by nrtA [WP_049587005.1] and nrtB [WP_049587006.1] and G_WP_049587007.1 [WP_049587007.1].
- (2S)-2,3-dihydroxypropane-1-sulfonate [extracellular space] ⇌ (2S)-2,3-dihydroxypropane-1-sulfonate [cytosol]. (S)-2,3-dihydroxypropane-1-sulfonate:sodium symport, no gene assigned.
- CO [cytosol] ⇌ CO [extracellular space]. CO transporter via diffusion, no gene assigned.
- 3-Methyl-2-oxobutanoate [cytosol] ⇌ 3-Methyl-2-oxobutanoate [extracellular space]. 3-methyl-2-oxobutanoate transport, diffusion, mitochondrial, no gene assigned.
- H+ [cytosol] + Formamide [cytosol] ⇌ H+ [extracellular space] + Formamide [extracellular space]. Formamide transport via proton symport, no gene assigned.
- H2O [cytosol] + ATP [cytosol] + K+ [extracellular space] → ADP [cytosol] + Phosphate [cytosol] + H+ [cytosol] + K+ [cytosol]. K(+)-importing ATPase (EC 7.2.2.19), encoded by sapA [WP_014975926.1] and sapB [WP_080752378.1] and sapC [WP_014948678.1] and sapD [WP_014978627.1] and G_WP_039233285.1 [WP_039233285.1].
- 1,2-Ethanediol [cytosol] ⇌ 1,2-Ethanediol [extracellular space]. Transport of 1,2-Ethanediol, no gene assigned.
- L-Arginine [extracellular space] + Na+ [extracellular space] ⇌ Na+ [cytosol] + L-Arginine [cytosol]. L-Arginine transport via sodium symport, no gene assigned.
- L-Asparagine [extracellular space] + Na+ [extracellular space] ⇌ Na+ [cytosol] + L-Asparagine [cytosol]. L-Asparagine transport via sodium symport, encoded by G_WP_080986407.1 [WP_080986407.1].
- beta-Alanine [extracellular space] + Na+ [extracellular space] ⇌ Na+ [cytosol] + beta-Alanine [cytosol]. beta-Alanine transport via sodium symport, encoded by G_WP_080986407.1 [WP_080986407.1].
- L-Isoleucine [extracellular space] + Na+ [extracellular space] ⇌ Na+ [cytosol] + L-Isoleucine [cytosol]. L-Isoleucine transport via sodium symport, no gene assigned.
- L-Leucine [extracellular space] + Na+ [extracellular space] ⇌ Na+ [cytosol] + L-Leucine [cytosol]. L-Leucine transport via sodium symport, no gene assigned.
- L-Lysine [extracellular space] + Na+ [extracellular space] ⇌ Na+ [cytosol] + L-Lysine [cytosol]. L-Lysine transport via sodium symport, no gene assigned.
- L-Serine [extracellular space] + Na+ [extracellular space] ⇌ Na+ [cytosol] + L-Serine [cytosol]. L-Serine transport via sodium symport, encoded by G_WP_080986407.1 [WP_080986407.1].
- NADH [cytosol] + H+ [cytosol] + Ubiquinone-8 [cytosol] + 2 Na+ [cytosol] → NAD [cytosol] + Ubiquinol-8 [cytosol] + 2 Na+ [extracellular space]. NADH:ubiquinone reductase (Na+-transporting) (EC 7.2.1.1), encoded by nqrA [WP_049586994.1] and nqrB [WP_014950797.1] and nqrC [WP_049586957.1] and nqrD [WP_014950795.1] and nqrE [WP_014950794.1] and nqrF [WP_014950793.1].
- Phenol [cytosol] ⇌ Phenol [extracellular space]. Phenol transport, no gene assigned.
- L-Aspartate [cytosol] + Na+ [cytosol] ⇌ L-Aspartate [extracellular space] + Na+ [extracellular space]. Aspartate:Na+ symporter, encoded by G_WP_080986407.1 [WP_080986407.1].
- H+ [extracellular space] + D-Mannuronate [extracellular space] ⇌ H+ [cytosol] + D-Mannuronate [cytosol]. D-Mannuronate transport in via proton symport, no gene assigned.
- H+ [extracellular space] + D-Galacturonate [extracellular space] ⇌ H+ [cytosol] + D-Galacturonate [cytosol]. D-Galacturonate transport in via proton symport, no gene assigned.
- L-Glutamine [extracellular space] + Na+ [extracellular space] ⇌ L-Glutamine [cytosol] + Na+ [cytosol]. Na+ Glutamine symporter, no gene assigned.
- Phosphate [extracellular space] + Phosphoenolpyruvate [cytosol] ⇌ Phosphate [cytosol] + Phosphoenolpyruvate [extracellular space]. Phosphoenolpyruvate transport via phosphate antiport, no gene assigned.
- H+ [cytosol] + 6-Phospho-D-gluconate [cytosol] ⇌ H+ [extracellular space] + 6-Phospho-D-gluconate [extracellular space]. 6-Phospho-D-gluconate transport via proton symport, no gene assigned.
- 0.5 O2 [cytosol] + 4 H+ [cytosol] + cytochrome-bo-red [cytosol] → H2O [cytosol] + 2 H+ [extracellular space] + cytochrome-bo-ox [cytosol]. cytochrome-bo oxidase (2 protons translocated), encoded by cyoA [WP_049585518.1] and cyoD [WP_012520077.1] and cyoC [WP_049585522.1] and cyoB [WP_049585520.1]. MetaNetX MNXR137928.
- cytochrome-bo-ox [cytosol] + Ubiquinol-8 [cytosol] → 2 H+ [extracellular space] + Ubiquinone-8 [cytosol] + cytochrome-bo-red [cytosol]. cytochrome-bo reductase (ubiquinol: 2 protons), encoded by cyoA [WP_049585518.1] and cyoD [WP_012520077.1] and cyoC [WP_049585522.1] and cyoB [WP_049585520.1]. MetaNetX MNXR137927.
- 0.5 O2 [cytosol] + 4 H+ [cytosol] + cytochrome-bd-red [cytosol] → H2O [cytosol] + 2 H+ [extracellular space] + cytochrome-bd-ox [cytosol]. cytochrome-bd oxidase (2 protons translocated), encoded by G_WP_049585639.1 [WP_049585639.1] and cydB [WP_049585641.1] and appC [WP_049586745.1] and appB [WP_049586746.1]. MetaNetX MNXR137925.
- cytochrome-bd-ox [cytosol] + Ubiquinol-8 [cytosol] → 2 H+ [extracellular space] + Ubiquinone-8 [cytosol] + cytochrome-bd-red [cytosol]. cytochrome-bd reductase (ubiquinol: 2 protons), encoded by G_WP_049585639.1 [WP_049585639.1] and cydB [WP_049585641.1] and appC [WP_049586745.1] and appB [WP_049586746.1]. MetaNetX MNXR137924.
- Menaquinol 8 [cytosol] + cytochrome-bd-ox [cytosol] → 2 H+ [extracellular space] + Menaquinone 8 [cytosol] + cytochrome-bd-red [cytosol]. cytochrome-bd reductase (menaquinol: 2 protons), encoded by G_WP_049585639.1 [WP_049585639.1] and cydB [WP_049585641.1] and appC [WP_049586745.1] and appB [WP_049586746.1]. MetaNetX MNXR137926.
- 0.5 O2 [cytosol] + 4 H+ [cytosol] + cytochrome-cbb-red [cytosol] → H2O [cytosol] + 2 H+ [extracellular space] + cytochrome-cbb-ox [cytosol]. cytochrome oxidase cbb3 (Ubiquinol-8: 2 protons), encoded by G_WP_014949591.1 [WP_014949591.1] and ccoN [WP_049588214.1] and ccoO [WP_014979357.1] and ccoS [WP_014949594.1] and ccoP [WP_039220102.1] and G_WP_049588217.1 [WP_049588217.1] and (ccoG [WP_049587017.1] or ccoG [WP_049587321.1]). MetaNetX MNXR137932.
- cytochrome-cbb-ox [cytosol] + Ubiquinol-8 [cytosol] → 2 H+ [extracellular space] + Ubiquinone-8 [cytosol] + cytochrome-cbb-red [cytosol]. cytochrome oxidase cbb3 (Ubiquinol-8: 2 protons), encoded by G_WP_014949591.1 [WP_014949591.1] and ccoN [WP_049588214.1] and ccoO [WP_014979357.1] and ccoS [WP_014949594.1] and ccoP [WP_039220102.1] and G_WP_049588217.1 [WP_049588217.1] and (ccoG [WP_049587017.1] or ccoG [WP_049587321.1]). MetaNetX MNXR137931.
- 2 Cytochrome c3+ [cytosol] + Ubiquinol-8 [cytosol] → 2 H+ [extracellular space] + 2 Cytochrome c2+ [cytosol] + Ubiquinone-8 [cytosol]. cytochrome-c reductase (ubiquinol: 2 protons), encoded by petB [WP_049586160.1] and petA [WP_049586157.1]. MetaNetX MNXR137921.
- 0.5 O2 [cytosol] + 4 H+ [cytosol] + 2 Cytochrome c2+ [cytosol] → H2O [cytosol] + 2 H+ [extracellular space] + 2 Cytochrome c3+ [cytosol]. cytochrome-c oxidase (2 protons translocated) (EC 1.9.3.1), encoded by (ctaD [WP_049587404.1] or ctaD [WP_039228778.1]) and coxB [WP_080986445.1] and G_WP_014951383.1 [WP_014951383.1].

Subsystem: Transport